One subsystem of Lactobacillus plantarum strain Nizo2801 (Tjmoutinho/Lactobacillus), a genome-scale metabolic model of Lactiplantibacillus plantarum: 7 reactions and 8 genes.
The model file names no subsystems; reactions are grouped by the subsystem or pathway that their identifiers have in BiGG, VMH, KEGG or MetaCyc, so a group may be only a fragment of its pathway.

reaction | equation | compartment | EC | gene rule | PMID
D-sorbitol-6-phosphate:NAD 2-oxidoreductase | NAD + Sorbitol 6-phosphate ⇌ NADH + H+ + D-fructose-6-phosphate | cytosol | 1.1.1.140 | 1590_._215_._peg_._1556 or 1590_._215_._peg_._1556 | -
ATP:6-deoxy-L-galactose 1-phosphotransferase | ATP + L-Fucose ⇌ ADP + H+ + L-Fucose 1-phosphate | cytosol | 2.7.1.52 | 1590_._215_._peg_._1160 | -
ATP:D-fructose 1-phosphotransferase | ATP + D-Fructose ⇌ ADP + H+ + D-fructose-1-phosphate | cytosol | 2.7.1.3 | 1590_._215_._peg_._2348 | -
ATP:D-fructose-1-phosphate 6-phosphotransferase | ATP + D-fructose-1-phosphate ⇌ ADP + H+ + D-fructose-1,6-bisphosphate | cytosol | 2.7.1.56 | 1590_._215_._peg_._1160 or 1590_._215_._peg_._3216 | -
D-Fructose 1-phosphate D-glyceraldehyde-3-phosphate-lyase | D-fructose-1-phosphate ⇌ Glycerone-phosphate + D-Glyceraldehyde | cytosol | 4.1.2.13 | 1590_._215_._peg_._804 | -
L-Rhamnulose-1-phosphate lactaldehyde-lyase | L-Rhamnulose 1-phosphate ⇌ Glycerone-phosphate + L-Lactaldehyde | cytosol | 4.1.2.19 | 1590_._215_._peg_._2193 or 1590_._215_._peg_._3251 | -
ATP:D-glyceraldehyde 3-phosphotransferase | ATP + D-Glyceraldehyde ⇌ ADP + H+ + Glyceraldehyde3-phosphate | cytosol | 2.7.1.28 | 1590_._215_._peg_._1646 | -

Subsystem: Fructose and mannose metabolism